Biosynthesis of secondary metabolites - Brachybacterium faecium (part 1 of 2)
KEGG pathway bfa01110
Organism: Brachybacterium faecium (Prokaryotes > Bacteria > Actinomycetota > Brachybacterium)
Genes are placed on KEGG's reference pathway by orthology. The organism may not use every step.
Class: Pathway map

[Valine/isoleucine biosynthesis, pyruvate => valine / 2-oxobutanoate => isoleucine (module M00019, complete in this genome)]
1) Pyruvate <=> (S)-2-Acetolactate. (S)-2-Acetolactate + CO2 <=> 2 Pyruvate (R00226, EC 2.2.1.6). Catalysed by acetolactate synthase I/II/III large subunit: Bfae_18810; acetolactate synthase I/III small subunit: Bfae_18800.
2) (S)-2-Acetolactate <=> 3-Hydroxy-3-methyl-2-oxobutanoic acid (R05071, EC 1.1.1.86). Catalysed by ketol-acid reductoisomerase: Bfae_18790.
3) 3-Hydroxy-3-methyl-2-oxobutanoic acid <=> (R)-2,3-Dihydroxy-3-methylbutanoate. (R)-2,3-Dihydroxy-3-methylbutanoate + NADP+ <=> 3-Hydroxy-3-methyl-2-oxobutanoic acid + NADPH + H+ (R04440, EC 1.1.1.86). Catalysed by ketol-acid reductoisomerase: Bfae_18790.
* Alternative to steps 2-3: (S)-2-Acetolactate => (R)-2,3-Dihydroxy-3-methylbutanoate. (R)-2,3-Dihydroxy-3-methylbutanoate + NADP+ <=> (S)-2-Acetolactate + NADPH + H+ (R04439, EC 1.1.1.86). Catalysed by ketol-acid reductoisomerase: Bfae_18790.
4) (R)-2,3-Dihydroxy-3-methylbutanoate <=> 3-Methyl-2-oxobutanoic acid. (R)-2,3-Dihydroxy-3-methylbutanoate <=> 3-Methyl-2-oxobutanoic acid + H2O (R04441, EC 4.2.1.9). Catalysed by dihydroxy-acid dehydratase: Bfae_11990, Bfae_18850.
5) 3-Methyl-2-oxobutanoic acid <=> L-Valine. L-Valine + 2-Oxoglutarate <=> 3-Methyl-2-oxobutanoic acid + L-Glutamate (R01214, EC 2.6.1.42). Catalysed by branched-chain amino acid aminotransferase: Bfae_18760.
6) New starting compound: 2-Oxobutanoate <=> (S)-2-Aceto-2-hydroxybutanoate. Pyruvate + 2-Oxobutanoate <=> (S)-2-Aceto-2-hydroxybutanoate + CO2 (R08648, EC 2.2.1.6). Catalysed by acetolactate synthase I/II/III large subunit: Bfae_18810; acetolactate synthase I/III small subunit: Bfae_18800.
7) (S)-2-Aceto-2-hydroxybutanoate <=> (R)-3-Hydroxy-3-methyl-2-oxopentanoate (R05069, EC 1.1.1.86). Catalysed by ketol-acid reductoisomerase: Bfae_18790.
8) (R)-3-Hydroxy-3-methyl-2-oxopentanoate <=> (R)-2,3-Dihydroxy-3-methylpentanoate. (R)-2,3-Dihydroxy-3-methylpentanoate + NADP+ <=> (R)-3-Hydroxy-3-methyl-2-oxopentanoate + NADPH + H+ (R05068, EC 1.1.1.86). Catalysed by ketol-acid reductoisomerase: Bfae_18790.
9) (R)-2,3-Dihydroxy-3-methylpentanoate <=> (S)-3-Methyl-2-oxopentanoic acid. (R)-2,3-Dihydroxy-3-methylpentanoate <=> (S)-3-Methyl-2-oxopentanoic acid + H2O (R05070, EC 4.2.1.9). Catalysed by dihydroxy-acid dehydratase: Bfae_11990, Bfae_18850.
10) (S)-3-Methyl-2-oxopentanoic acid <=> L-Isoleucine. L-Isoleucine + 2-Oxoglutarate <=> (S)-3-Methyl-2-oxopentanoic acid + L-Glutamate (R02199, EC 2.6.1.42). Catalysed by branched-chain amino acid aminotransferase: Bfae_18760.

[Histidine biosynthesis, PRPP => histidine (module M00026, complete in this genome)]
1) 5-Phospho-alpha-D-ribose 1-diphosphate <=> 1-(5-Phospho-D-ribosyl)-ATP. 1-(5-Phospho-D-ribosyl)-ATP + Diphosphate <=> ATP + 5-Phospho-alpha-D-ribose 1-diphosphate (R01071, EC 2.4.2.17). Catalysed by ATP phosphoribosyltransferase: Bfae_16070.
2) 1-(5-Phospho-D-ribosyl)-ATP <=> Phosphoribosyl-AMP. 1-(5-Phospho-D-ribosyl)-ATP + H2O <=> Phosphoribosyl-AMP + Diphosphate (R04035, EC 3.6.1.31). Catalysed by phosphoribosyl-ATP pyrophosphohydrolase: Bfae_16080.
3) Phosphoribosyl-AMP <=> 5-(5-Phospho-D-ribosylaminoformimino)-1-(5-phosphoribosyl)-imidazole-4-carboxamide. Phosphoribosyl-AMP + H2O <=> 5-(5-Phospho-D-ribosylaminoformimino)-1-(5-phosphoribosyl)-imidazole-4-carboxamide (R04037, EC 3.5.4.19). Catalysed by phosphoribosyl-AMP cyclohydrolase: Bfae_14840.
4) 5-(5-Phospho-D-ribosylaminoformimino)-1-(5-phosphoribosyl)-imidazole-4-carboxamide <=> N-(5'-Phospho-D-1'-ribulosylformimino)-5-amino-1-(5''-phospho-D-ribosyl)-4-imidazolecarboxamide (R04640, EC 5.3.1.16). Catalysed by phosphoribosyl isomerase A: Bfae_21950.
5) N-(5'-Phospho-D-1'-ribulosylformimino)-5-amino-1-(5''-phospho-D-ribosyl)-4-imidazolecarboxamide <=> D-erythro-1-(Imidazol-4-yl)glycerol 3-phosphate. N-(5'-Phospho-D-1'-ribulosylformimino)-5-amino-1-(5''-phospho-D-ribosyl)-4-imidazolecarboxamide + L-Glutamine <=> D-erythro-1-(Imidazol-4-yl)glycerol 3-phosphate + 1-(5'-Phosphoribosyl)-5-amino-4-imidazolecarboxamide + L-Glutamate (R04558, EC 4.3.2.10). Catalysed by imidazole glycerol-phosphate synthase subunit HisF: Bfae_14390; imidazole glycerol-phosphate synthase subunit HisH: Bfae_21970.
6) D-erythro-1-(Imidazol-4-yl)glycerol 3-phosphate <=> 3-(Imidazol-4-yl)-2-oxopropyl phosphate. D-erythro-1-(Imidazol-4-yl)glycerol 3-phosphate <=> 3-(Imidazol-4-yl)-2-oxopropyl phosphate + H2O (R03457, EC 4.2.1.19). Catalysed by imidazoleglycerol-phosphate dehydratase: Bfae_21990.
7) 3-(Imidazol-4-yl)-2-oxopropyl phosphate <=> L-Histidinol phosphate. L-Histidinol phosphate + 2-Oxoglutarate <=> 3-(Imidazol-4-yl)-2-oxopropyl phosphate + L-Glutamate (R03243, EC 2.6.1.9). Catalysed by histidinol-phosphate aminotransferase: Bfae_22000, Bfae_25490.
8) L-Histidinol phosphate <=> L-Histidinol. L-Histidinol phosphate + H2O <=> L-Histidinol + Orthophosphate (R03013, EC 3.1.3.15). Catalysed by histidinol-phosphatase (PHP family): Bfae_02750; histidinol-phosphatase: Bfae_19490.
9) L-Histidinol <=> L-Histidinal. L-Histidinol + NAD+ <=> L-Histidinal + NADH + H+ (R03012, EC 1.1.1.23). Catalysed by histidinol dehydrogenase: Bfae_22020.
10) L-Histidinal <=> L-Histidine. L-Histidinal + H2O + NAD+ <=> L-Histidine + NADH + H+ (R01163, EC 1.1.1.23). Catalysed by histidinol dehydrogenase: Bfae_22020.

[C5 isoprenoid biosynthesis, non-mevalonate pathway (module M00096, complete in this genome)]
1) D-Glyceraldehyde 3-phosphate + Pyruvate <=> 1-Deoxy-D-xylulose 5-phosphate. Pyruvate + D-Glyceraldehyde 3-phosphate <=> 1-Deoxy-D-xylulose 5-phosphate + CO2 (R05636, EC 2.2.1.7). Catalysed by 1-deoxy-D-xylulose-5-phosphate synthase: Bfae_14550.
2) 1-Deoxy-D-xylulose 5-phosphate <=> 2-C-Methyl-D-erythritol 4-phosphate. 2-C-Methyl-D-erythritol 4-phosphate + NADP+ <=> 1-Deoxy-D-xylulose 5-phosphate + NADPH + H+ (R05688, EC 1.1.1.267). Catalysed by 1-deoxy-D-xylulose-5-phosphate reductoisomerase: Bfae_10200.
3) 2-C-Methyl-D-erythritol 4-phosphate <=> 4-(Cytidine 5'-diphospho)-2-C-methyl-D-erythritol. 2-C-Methyl-D-erythritol 4-phosphate + CTP <=> 4-(Cytidine 5'-diphospho)-2-C-methyl-D-erythritol + Diphosphate (R05633, EC 2.7.7.60). Catalysed by 2-C-methyl-D-erythritol 4-phosphate cytidylyltransferase: Bfae_09240, Bfae_09260, Bfae_26410.
4) 4-(Cytidine 5'-diphospho)-2-C-methyl-D-erythritol <=> 2-Phospho-4-(cytidine 5'-diphospho)-2-C-methyl-D-erythritol. 4-(Cytidine 5'-diphospho)-2-C-methyl-D-erythritol + ATP <=> 2-Phospho-4-(cytidine 5'-diphospho)-2-C-methyl-D-erythritol + ADP (R05634, EC 2.7.1.148). Catalysed by 4-diphosphocytidyl-2-C-methyl-D-erythritol kinase: Bfae_13310.
5) 2-Phospho-4-(cytidine 5'-diphospho)-2-C-methyl-D-erythritol <=> 2-C-Methyl-D-erythritol 2,4-cyclodiphosphate. 2-Phospho-4-(cytidine 5'-diphospho)-2-C-methyl-D-erythritol <=> 2-C-Methyl-D-erythritol 2,4-cyclodiphosphate + CMP (R05637, EC 4.6.1.12). Catalysed by 2-C-methyl-D-erythritol 2,4-cyclodiphosphate synthase: Bfae_09220.
6) 2-C-Methyl-D-erythritol 2,4-cyclodiphosphate <=> 1-Hydroxy-2-methyl-2-butenyl 4-diphosphate. 2-C-Methyl-D-erythritol 2,4-cyclodiphosphate + 2 Reduced ferredoxin <=> 1-Hydroxy-2-methyl-2-butenyl 4-diphosphate + H2O + 2 Oxidized ferredoxin (R08689, EC 1.17.7.1). Catalysed by (E)-4-hydroxy-3-methylbut-2-enyl-diphosphate synthase: Bfae_10220. Alternatively: 1-Hydroxy-2-methyl-2-butenyl 4-diphosphate + H2O + Oxidized flavodoxin <=> 2-C-Methyl-D-erythritol 2,4-cyclodiphosphate + Reduced flavodoxin (R10859, EC 1.17.7.3). Catalysed by (E)-4-hydroxy-3-methylbut-2-enyl-diphosphate synthase: Bfae_10220.
7) 1-Hydroxy-2-methyl-2-butenyl 4-diphosphate <=> Isopentenyl diphosphate. 1-Hydroxy-2-methyl-2-butenyl 4-diphosphate + 2 Reduced ferredoxin + 2 H+ <=> Isopentenyl diphosphate + 2 Oxidized ferredoxin + H2O (R05884, EC 1.17.7.4). Catalysed by 4-hydroxy-3-methylbut-2-en-1-yl diphosphate reductase: Bfae_22960.
8) Isopentenyl diphosphate <=> Dimethylallyl diphosphate (R01123, EC 5.3.3.2). Catalysed by isopentenyl-diphosphate Delta-isomerase: Bfae_04480.

[Siroheme biosynthesis, glutamyl-tRNA => siroheme (module M00846, complete in this genome)]
1) L-Glutamyl-tRNA(Glu) <=> (S)-4-Amino-5-oxopentanoate. L-Glutamyl-tRNA(Glu) + NADPH + H+ <=> (S)-4-Amino-5-oxopentanoate + tRNA(Glu) + NADP+ (R04109, EC 1.2.1.70). Catalysed by glutamyl-tRNA reductase: Bfae_26740.
2) (S)-4-Amino-5-oxopentanoate <=> 5-Aminolevulinate. 5-Aminolevulinate <=> (S)-4-Amino-5-oxopentanoate (R02272, EC 5.4.3.8). Catalysed by glutamate-1-semialdehyde 2,1-aminomutase: Bfae_26820.
3) 5-Aminolevulinate <=> Porphobilinogen. 2 5-Aminolevulinate <=> Porphobilinogen + 2 H2O (R00036, EC 4.2.1.24). Catalysed by porphobilinogen synthase: Bfae_26810.
4) Porphobilinogen <=> Hydroxymethylbilane. 4 Porphobilinogen + H2O <=> Hydroxymethylbilane + 4 Ammonia (R00084, EC 2.5.1.61). Catalysed by hydroxymethylbilane synthase: Bfae_26790.
5) Hydroxymethylbilane <=> Uroporphyrinogen III. Hydroxymethylbilane <=> Uroporphyrinogen III + H2O (R03165, EC 4.2.1.75). Catalysed by uroporphyrinogen-III synthase: Bfae_26800.
6) Uroporphyrinogen III <=> Precorrin 2. 2 S-Adenosyl-L-methionine + Uroporphyrinogen III <=> 2 S-Adenosyl-L-homocysteine + Precorrin 2 (R03194, EC 2.1.1.107). Catalysed by uroporphyrin-III C-methyltransferase / precorrin-2 dehydrogenase / sirohydrochlorin ferrochelatase: Bfae_18840.
7) Precorrin 2 <=> Sirohydrochlorin. Precorrin 2 + NAD+ <=> Sirohydrochlorin + NADH + H+ (R03947, EC 1.3.1.76). Catalysed by uroporphyrin-III C-methyltransferase / precorrin-2 dehydrogenase / sirohydrochlorin ferrochelatase: Bfae_18840.
8) Sirohydrochlorin <=> Siroheme. Siroheme + 2 H+ <=> Fe2+ + Sirohydrochlorin (R02864, EC 4.99.1.4). Catalysed by uroporphyrin-III C-methyltransferase / precorrin-2 dehydrogenase / sirohydrochlorin ferrochelatase: Bfae_18840.

[Threonine biosynthesis, aspartate => homoserine => threonine (module M00018, complete in this genome)]
1) L-Aspartate <=> 4-Phospho-L-aspartate. ATP + L-Aspartate <=> ADP + 4-Phospho-L-aspartate (R00480, EC 2.7.2.4). Catalysed by aspartate kinase: Bfae_28320.
2) 4-Phospho-L-aspartate <=> L-Aspartate 4-semialdehyde. L-Aspartate 4-semialdehyde + Orthophosphate + NADP+ <=> 4-Phospho-L-aspartate + NADPH + H+ (R02291, EC 1.2.1.11). Catalysed by aspartate-semialdehyde dehydrogenase: Bfae_28310.
3) L-Aspartate 4-semialdehyde <=> L-Homoserine. L-Homoserine + NAD+ <=> L-Aspartate 4-semialdehyde + NADH + H+ (R01773, EC 1.1.1.3). Catalysed by homoserine dehydrogenase: Bfae_19340. Alternatively: L-Homoserine + NADP+ <=> L-Aspartate 4-semialdehyde + NADPH + H+ (R01775, EC 1.1.1.3). Catalysed by homoserine dehydrogenase: Bfae_19340.
4) L-Homoserine <=> O-Phospho-L-homoserine. ATP + L-Homoserine <=> ADP + O-Phospho-L-homoserine (R01771, EC 2.7.1.39). Catalysed by homoserine kinase: Bfae_19320.
5) O-Phospho-L-homoserine <=> L-Threonine. O-Phospho-L-homoserine + H2O <=> L-Threonine + Orthophosphate (R01466, EC 4.2.3.1). Catalysed by threonine synthase: Bfae_19330.

[Leucine biosynthesis, 2-oxoisovalerate => 2-oxoisocaproate (module M00432, complete in this genome)]
1) 3-Methyl-2-oxobutanoic acid + Acetyl-CoA <=> alpha-Isopropylmalate. alpha-Isopropylmalate + CoA <=> Acetyl-CoA + 3-Methyl-2-oxobutanoic acid + H2O (R01213, EC 2.3.3.13). Catalysed by 2-isopropylmalate synthase: Bfae_17210, Bfae_18750.
2) alpha-Isopropylmalate <=> (2R,3S)-3-Isopropylmalate. alpha-Isopropylmalate <=> 2-Isopropylmaleate + H2O (R03968, EC 4.2.1.33). Catalysed by 3-isopropylmalate/(R)-2-methylmalate dehydratase large subunit: Bfae_18560; 3-isopropylmalate/(R)-2-methylmalate dehydratase small subunit: Bfae_18550. Then: (2R,3S)-3-Isopropylmalate <=> 2-Isopropylmaleate + H2O (R04001, EC 4.2.1.33). Catalysed by 3-isopropylmalate/(R)-2-methylmalate dehydratase large subunit: Bfae_18560; 3-isopropylmalate/(R)-2-methylmalate dehydratase small subunit: Bfae_18550.
3) (2R,3S)-3-Isopropylmalate => 4-Methyl-2-oxopentanoate. (2R,3S)-3-Isopropylmalate + NAD+ <=> (2S)-2-Isopropyl-3-oxosuccinate + NADH + H+ (R04426, EC 1.1.1.85). Catalysed by 3-isopropylmalate dehydrogenase: Bfae_18770. Then: 4-Methyl-2-oxopentanoate + CO2 <=> (2S)-2-Isopropyl-3-oxosuccinate (R01652). Non-enzymatic.

[dTDP-L-Rha biosynthesis, Glc-1P => dTDP-L-Rha (module M00793, complete in this genome)]
1) D-Glucose 1-phosphate <=> dTDP-glucose. dTTP + D-Glucose 1-phosphate <=> Diphosphate + dTDP-glucose (R02328, EC 2.7.7.24). Catalysed by glucose-1-phosphate thymidylyltransferase: Bfae_02720, Bfae_28250.
2) dTDP-glucose <=> dTDP-4-oxo-6-deoxy-D-glucose. dTDP-glucose <=> dTDP-4-oxo-6-deoxy-D-glucose + H2O (R06513, EC 4.2.1.46). Catalysed by dTDP-glucose 4,6-dehydratase: Bfae_02730.
3) dTDP-4-oxo-6-deoxy-D-glucose <=> dTDP-4-dehydro-beta-L-rhamnose (R06514, EC 5.1.3.13). Catalysed by dTDP-4-dehydrorhamnose 3,5-epimerase/reductase: Bfae_02740.
4) dTDP-4-dehydro-beta-L-rhamnose <=> dTDP-L-rhamnose. dTDP-L-rhamnose + NADP+ <=> dTDP-4-dehydro-beta-L-rhamnose + NADPH + H+ (R02777, EC 1.1.1.133). Catalysed by dTDP-4-dehydrorhamnose 3,5-epimerase/reductase: Bfae_02740.

[C10-C20 isoprenoid biosynthesis, bacteria (module M00364, complete in this genome)]
1) Dimethylallyl diphosphate + Isopentenyl diphosphate <=> Geranyl diphosphate. Dimethylallyl diphosphate + Isopentenyl diphosphate <=> Diphosphate + Geranyl diphosphate (R01658, EC 2.5.1.1). Catalysed by geranylgeranyl diphosphate synthase, type I: Bfae_14310; geranylgeranyl diphosphate synthase, type II: Bfae_04470.
2) Geranyl diphosphate + Isopentenyl diphosphate <=> trans,trans-Farnesyl diphosphate. Geranyl diphosphate + Isopentenyl diphosphate <=> Diphosphate + trans,trans-Farnesyl diphosphate (R02003, EC 2.5.1.10). Catalysed by geranylgeranyl diphosphate synthase, type I: Bfae_14310; geranylgeranyl diphosphate synthase, type II: Bfae_04470.
3) trans,trans-Farnesyl diphosphate + Isopentenyl diphosphate <=> Geranylgeranyl diphosphate. trans,trans-Farnesyl diphosphate + Isopentenyl diphosphate <=> Diphosphate + Geranylgeranyl diphosphate (R02061, EC 2.5.1.29). Catalysed by geranylgeranyl diphosphate synthase, type I: Bfae_14310; geranylgeranyl diphosphate synthase, type II: Bfae_04470.

[Cysteine biosynthesis, serine => cysteine (module M00021, complete in this genome)]
1) L-Serine <=> O-Acetyl-L-serine. L-Serine + Acetyl-CoA <=> O-Acetyl-L-serine + CoA (R00586, EC 2.3.1.30). Catalysed by serine O-acetyltransferase: Bfae_12330.
2) O-Acetyl-L-serine + Hydrogen sulfide <=> L-Cysteine. O-Acetyl-L-serine + Hydrogen sulfide <=> L-Cysteine + Acetate (R00897, EC 2.5.1.47). Catalysed by cysteine synthase: Bfae_09710, Bfae_12320, Bfae_30230.

[Heme biosynthesis, plants and bacteria, glutamate => heme (module M00121, partly present)]
1) L-Glutamate <=> L-Glutamyl-tRNA(Glu). tRNA(Glu) + L-Glutamate + ATP <=> L-Glutamyl-tRNA(Glu) + Diphosphate + AMP (R05578, EC 6.1.1.17). Catalysed by glutamyl-tRNA synthetase: Bfae_02060, Bfae_18620.
2) L-Glutamyl-tRNA(Glu) <=> (S)-4-Amino-5-oxopentanoate. Reaction R04109 (Bfae_26740), as in step 1 of module M00846.
3) (S)-4-Amino-5-oxopentanoate <=> 5-Aminolevulinate. Reaction R02272 (Bfae_26820), as in step 2 of module M00846.
4) 5-Aminolevulinate <=> Porphobilinogen. Reaction R00036 (Bfae_26810), as in step 3 of module M00846.
5) Porphobilinogen <=> Hydroxymethylbilane. Reaction R00084 (Bfae_26790), as in step 4 of module M00846.
6) Hydroxymethylbilane <=> Uroporphyrinogen III. Reaction R03165 (Bfae_26800), as in step 5 of module M00846.
7) Uroporphyrinogen III <=> Coproporphyrinogen III. Uroporphyrinogen III <=> Coproporphyrinogen III + 4 CO2 (R03197, EC 4.1.1.37). Catalysed by uroporphyrinogen decarboxylase: Bfae_26750.
8) Coproporphyrinogen III <=> Protoporphyrinogen IX. Reaction R03220 or R06895. No gene is listed for this step.
9) Protoporphyrinogen IX <=> Protoporphyrin. Protoporphyrinogen IX + 3 Oxygen <=> Protoporphyrin + 3 Hydrogen peroxide (R03222, EC 1.3.3.4). Catalysed by protoporphyrinogen/coproporphyrinogen III oxidase: Bfae_26760. Alternatively: Protoporphyrinogen IX + 3 Quinone <=> Protoporphyrin + 3 Hydroquinone (R09489, EC 1.3.5.3). Catalysed by menaquinone-dependent protoporphyrinogen oxidase: Bfae_00340.
10) Protoporphyrin <=> Heme. Protoporphyrin + Fe2+ <=> Heme + 2 H+ (R00310, EC 4.98.1.1). Catalysed by protoporphyrin/coproporphyrin ferrochelatase: Bfae_26780.

[Riboflavin biosynthesis, plants and bacteria, GTP => riboflavin/FMN/FAD (module M00125, partly present)]
1) GTP <=> 2,5-Diamino-6-(5-phospho-D-ribosylamino)pyrimidin-4(3H)-one. GTP + 4 H2O <=> Formate + 2,5-Diamino-6-(5-phospho-D-ribosylamino)pyrimidin-4(3H)-one + 2 Orthophosphate (R00425, EC 3.5.4.25). Catalysed by 3,4-dihydroxy 2-butanone 4-phosphate synthase / GTP cyclohydrolase II: Bfae_00080.
2) 2,5-Diamino-6-(5-phospho-D-ribosylamino)pyrimidin-4(3H)-one <=> 5-Amino-6-(5'-phosphoribosylamino)uracil. 2,5-Diamino-6-(5-phospho-D-ribosylamino)pyrimidin-4(3H)-one + H2O <=> 5-Amino-6-(5'-phosphoribosylamino)uracil + Ammonia (R03459, EC 3.5.4.26). Catalysed by diaminohydroxyphosphoribosylaminopyrimidine deaminase / 5-amino-6-(5-phosphoribosylamino)uracil reductase: Bfae_00060.
3) 5-Amino-6-(5'-phosphoribosylamino)uracil <=> 5-Amino-6-(5'-phospho-D-ribitylamino)uracil. 5-Amino-6-(5'-phospho-D-ribitylamino)uracil + NADP+ <=> 5-Amino-6-(5'-phosphoribosylamino)uracil + NADPH + H+ (R03458, EC 1.1.1.193). Catalysed by diaminohydroxyphosphoribosylaminopyrimidine deaminase / 5-amino-6-(5-phosphoribosylamino)uracil reductase: Bfae_00060.
4) 5-Amino-6-(5'-phospho-D-ribitylamino)uracil <=> 5-Amino-6-(1-D-ribitylamino)uracil. Reaction R07280. No gene is listed for this step.
5) New starting compound: D-Ribulose 5-phosphate <=> L-3,4-Dihydroxybutan-2-one 4-phosphate. D-Ribulose 5-phosphate <=> L-3,4-Dihydroxybutan-2-one 4-phosphate + Formate (R07281, EC 4.1.99.12). Catalysed by 3,4-dihydroxy 2-butanone 4-phosphate synthase / GTP cyclohydrolase II: Bfae_00080.
6) 5-Amino-6-(1-D-ribitylamino)uracil + L-3,4-Dihydroxybutan-2-one 4-phosphate <=> 6,7-Dimethyl-8-(D-ribityl)lumazine. 5-Amino-6-(1-D-ribitylamino)uracil + L-3,4-Dihydroxybutan-2-one 4-phosphate <=> 6,7-Dimethyl-8-(D-ribityl)lumazine + 2 H2O + Orthophosphate (R04457, EC 2.5.1.78). Catalysed by 6,7-dimethyl-8-ribityllumazine synthase: Bfae_00090.
7) 6,7-Dimethyl-8-(D-ribityl)lumazine <=> Riboflavin. 2 6,7-Dimethyl-8-(D-ribityl)lumazine <=> Riboflavin + 5-Amino-6-(1-D-ribitylamino)uracil (R00066, EC 2.5.1.9). Catalysed by riboflavin synthase: Bfae_00070.
8) Riboflavin <=> FMN. ATP + Riboflavin <=> ADP + FMN (R00549, EC 2.7.1.26). Catalysed by riboflavin kinase / FMN adenylyltransferase: Bfae_10360.
9) FMN <=> FAD. ATP + FMN <=> Diphosphate + FAD (R00161, EC 2.7.7.2). Catalysed by riboflavin kinase / FMN adenylyltransferase: Bfae_10360.

[Lysine biosynthesis, DAP aminotransferase pathway, aspartate => lysine (module M00527, partly present)]
1) L-Aspartate <=> 4-Phospho-L-aspartate. Reaction R00480 (Bfae_28320), as in step 1 of module M00018.
2) 4-Phospho-L-aspartate <=> L-Aspartate 4-semialdehyde. Reaction R02291 (Bfae_28310), as in step 2 of module M00018.
3) L-Aspartate 4-semialdehyde <=> (2S,4S)-4-Hydroxy-2,3,4,5-tetrahydrodipicolinate. L-Aspartate 4-semialdehyde + Pyruvate <=> (2S,4S)-4-Hydroxy-2,3,4,5-tetrahydrodipicolinate + H2O (R10147, EC 4.3.3.7). Catalysed by 4-hydroxy-tetrahydrodipicolinate synthase: Bfae_08330, Bfae_10460.
4) (2S,4S)-4-Hydroxy-2,3,4,5-tetrahydrodipicolinate <=> 2,3,4,5-Tetrahydrodipicolinate. 2,3,4,5-Tetrahydrodipicolinate + NAD+ + H2O <=> (2S,4S)-4-Hydroxy-2,3,4,5-tetrahydrodipicolinate + NADH + H+ (R04198, EC 1.17.1.8). Catalysed by 4-hydroxy-tetrahydrodipicolinate reductase: Bfae_10400. Alternatively: 2,3,4,5-Tetrahydrodipicolinate + NADP+ + H2O <=> (2S,4S)-4-Hydroxy-2,3,4,5-tetrahydrodipicolinate + NADPH + H+ (R04199, EC 1.17.1.8). Catalysed by 4-hydroxy-tetrahydrodipicolinate reductase: Bfae_10400.
5) 2,3,4,5-Tetrahydrodipicolinate <=> LL-2,6-Diaminoheptanedioate. Reaction R07613. No gene is listed for this step.
6) LL-2,6-Diaminoheptanedioate <=> meso-2,6-Diaminoheptanedioate (R02735, EC 5.1.1.7). Catalysed by diaminopimelate epimerase: Bfae_10580.
7) meso-2,6-Diaminoheptanedioate <=> L-Lysine. meso-2,6-Diaminoheptanedioate <=> L-Lysine + CO2 (R00451, EC 4.1.1.20). Catalysed by diaminopimelate decarboxylase: Bfae_19350.

[Menaquinone biosynthesis, chorismate (+ polyprenyl-PP) => menaquinol (module M00116, partly present)]
1) Chorismate <=> Isochorismate (R01717, EC 5.4.4.2). Catalysed by menaquinone-specific isochorismate synthase: Bfae_24140.
2) Isochorismate <=> 2-Succinyl-5-enolpyruvyl-6-hydroxy-3-cyclohexene-1-carboxylate. Isochorismate + 2-Oxoglutarate <=> 2-Succinyl-5-enolpyruvyl-6-hydroxy-3-cyclohexene-1-carboxylate + CO2 (R08165, EC 2.2.1.9). Catalysed by 2-succinyl-5-enolpyruvyl-6-hydroxy-3-cyclohexene-1-carboxylate synthase: Bfae_24160.
3) 2-Succinyl-5-enolpyruvyl-6-hydroxy-3-cyclohexene-1-carboxylate <=> (1R,6R)-6-Hydroxy-2-succinylcyclohexa-2,4-diene-1-carboxylate. Reaction R08166. No gene is listed for this step.
4) (1R,6R)-6-Hydroxy-2-succinylcyclohexa-2,4-diene-1-carboxylate <=> 2-Succinylbenzoate. 2-Succinylbenzoate + H2O <=> (1R,6R)-6-Hydroxy-2-succinylcyclohexa-2,4-diene-1-carboxylate (R04031, EC 4.2.1.113). Catalysed by o-succinylbenzoate synthase: Bfae_24170.
5) 2-Succinylbenzoate <=> 2-Succinylbenzoyl-CoA. ATP + 2-Succinylbenzoate + CoA <=> AMP + Diphosphate + 2-Succinylbenzoyl-CoA (R04030, EC 6.2.1.26). Catalysed by o-succinylbenzoate---CoA ligase: Bfae_24190.
6) 2-Succinylbenzoyl-CoA <=> 1,4-Dihydroxy-2-naphthoyl-CoA. 2-Succinylbenzoyl-CoA <=> 1,4-Dihydroxy-2-naphthoyl-CoA + H2O (R07263, EC 4.1.3.36). Catalysed by naphthoate synthase: Bfae_24180.
7) 1,4-Dihydroxy-2-naphthoyl-CoA <=> 1,4-Dihydroxy-2-naphthoate. Reaction R07262. No gene is listed for this step.
8) 1,4-Dihydroxy-2-naphthoate + all-trans-Polyprenyl diphosphate <=> Demethylmenaquinol. all-trans-Polyprenyl diphosphate + 1,4-Dihydroxy-2-naphthoate <=> Demethylmenaquinol + Diphosphate + CO2 (R10757, EC 2.5.1.74). Catalysed by 1,4-dihydroxy-2-naphthoate polyprenyltransferase: Bfae_24200.
9) Demethylmenaquinol <=> Menaquinol. Demethylmenaquinol + S-Adenosyl-L-methionine <=> Menaquinol + S-Adenosyl-L-homocysteine (R09736, EC 2.1.1.163). Catalysed by demethylmenaquinone methyltransferase / 2-methoxy-6-polyprenyl-1,4-benzoquinol methylase: Bfae_13540.

[Shikimate pathway, phosphoenolpyruvate + erythrose-4P => chorismate (module M00022, partly present)]
1) Phosphoenolpyruvate + D-Erythrose 4-phosphate <=> 2-Dehydro-3-deoxy-D-arabino-heptonate 7-phosphate. Phosphoenolpyruvate + D-Erythrose 4-phosphate + H2O <=> 2-Dehydro-3-deoxy-D-arabino-heptonate 7-phosphate + Orthophosphate (R01826, EC 2.5.1.54). Catalysed by 3-deoxy-7-phosphoheptulonate synthase: Bfae_05780, Bfae_14280.
2) 2-Dehydro-3-deoxy-D-arabino-heptonate 7-phosphate <=> 3-Dehydroquinate. 2-Dehydro-3-deoxy-D-arabino-heptonate 7-phosphate <=> 3-Dehydroquinate + Orthophosphate (R03083, EC 4.2.3.4). Catalysed by 3-dehydroquinate synthase: Bfae_15030.
3) 3-Dehydroquinate <=> 3-Dehydroshikimate. 3-Dehydroquinate <=> 3-Dehydroshikimate + H2O (R03084, EC 4.2.1.10). Catalysed by 3-dehydroquinate dehydratase I: Bfae_15040.
4) 3-Dehydroshikimate <=> Shikimate. Reaction R02413. No gene is listed for this step.
5) Shikimate <=> Shikimate 3-phosphate. ATP + Shikimate <=> ADP + Shikimate 3-phosphate (R02412, EC 2.7.1.71). Catalysed by shikimate kinase: Bfae_15020.
6) Shikimate 3-phosphate <=> 5-O-(1-Carboxyvinyl)-3-phosphoshikimate. Phosphoenolpyruvate + Shikimate 3-phosphate <=> Orthophosphate + 5-O-(1-Carboxyvinyl)-3-phosphoshikimate (R03460, EC 2.5.1.19). Catalysed by 3-phosphoshikimate 1-carboxyvinyltransferase: Bfae_19470.
7) 5-O-(1-Carboxyvinyl)-3-phosphoshikimate <=> Chorismate. 5-O-(1-Carboxyvinyl)-3-phosphoshikimate <=> Chorismate + Orthophosphate (R01714, EC 4.2.3.5). Catalysed by chorismate synthase: Bfae_15010.

[Tryptophan biosynthesis, chorismate => tryptophan (module M00023, partly present)]
1) Chorismate <=> Anthranilate. Chorismate + Ammonia <=> Anthranilate + Pyruvate + H2O (R00985, EC 4.1.3.27). Catalysed by anthranilate synthase component I: Bfae_14850. Alternatively: Chorismate + L-Glutamine <=> Anthranilate + Pyruvate + L-Glutamate (R00986, EC 4.1.3.27). Catalysed by anthranilate synthase component I: Bfae_14850.
2) Anthranilate <=> N-(5-Phospho-D-ribosyl)anthranilate. N-(5-Phospho-D-ribosyl)anthranilate + Diphosphate <=> Anthranilate + 5-Phospho-alpha-D-ribose 1-diphosphate (R01073, EC 2.4.2.18). Catalysed by anthranilate phosphoribosyltransferase: Bfae_14200.
3) N-(5-Phospho-D-ribosyl)anthranilate <=> 1-(2-Carboxyphenylamino)-1-deoxy-D-ribulose 5-phosphate (R03509, EC 5.3.1.24). Catalysed by phosphoribosyl isomerase A: Bfae_21950.
4) 1-(2-Carboxyphenylamino)-1-deoxy-D-ribulose 5-phosphate <=> Indoleglycerol phosphate. 1-(2-Carboxyphenylamino)-1-deoxy-D-ribulose 5-phosphate <=> Indoleglycerol phosphate + CO2 + H2O (R03508, EC 4.1.1.48). Catalysed by indole-3-glycerol phosphate synthase: Bfae_14890.
5) Indoleglycerol phosphate <=> L-Tryptophan. L-Serine + Indoleglycerol phosphate <=> L-Tryptophan + D-Glyceraldehyde 3-phosphate + H2O (R02722, EC 4.2.1.20). Catalysed by tryptophan synthase alpha chain: Bfae_14910; tryptophan synthase beta chain: Bfae_14900.

[Trehalose biosynthesis, D-glucose-1P => trehalose (module M00565, partly present)]
1) D-Glucose 1-phosphate <=> ADP-glucose. ATP + D-Glucose 1-phosphate <=> Diphosphate + ADP-glucose (R00948, EC 2.7.7.27). Catalysed by glucose-1-phosphate adenylyltransferase: Bfae_15870.
2) ADP-glucose <=> Amylose. Reaction R02421. No gene is listed for this step.
3) Amylose <=> Starch (R02110, EC 2.4.1.18). Catalysed by 1,4-alpha-glucan branching enzyme: Bfae_19050.
4) Starch <=> Maltodextrin. Starch + n H2O <=> (n+1) Maltodextrin (R11261, EC 3.2.1.68). Catalysed by isoamylase: Bfae_13830, Bfae_19030.
5) Maltodextrin <=> 1-alpha-D-[(1->4)-alpha-D-Glucosyl](n-1)-alpha-D-glucopyranoside (R01824, EC 5.4.99.15). Catalysed by (1->4)-alpha-D-glucan 1-alpha-D-glucosylmutase: Bfae_13820.
6) 1-alpha-D-[(1->4)-alpha-D-Glucosyl](n-1)-alpha-D-glucopyranoside <=> alpha,alpha-Trehalose. 1-alpha-D-[(1->4)-alpha-D-Glucosyl](n-1)-alpha-D-glucopyranoside + H2O <=> alpha,alpha-Trehalose + Maltodextrin (R11256, EC 3.2.1.141). Catalysed by maltooligosyltrehalose trehalohydrolase: Bfae_13810.

[Ornithine-ammonia cycle (module M00978, partly present)]
1) Ammonia <=> L-Glutamine. ATP + L-Glutamate + Ammonia <=> ADP + Orthophosphate + L-Glutamine (R00253, EC 6.3.1.2). Catalysed by glutamine synthetase: Bfae_16500, Bfae_16570.
2) L-Glutamine <=> Carbamoyl phosphate. 2 ATP + L-Glutamine + HCO3- + H2O <=> 2 ADP + Orthophosphate + L-Glutamate + Carbamoyl phosphate (R00575, EC 6.3.5.5). Catalysed by carbamoyl-phosphate synthase large subunit: Bfae_14770; carbamoyl-phosphate synthase small subunit: Bfae_14760.
3) Carbamoyl phosphate <=> L-Citrulline. Carbamoyl phosphate + L-Ornithine <=> Orthophosphate + L-Citrulline (R01398, EC 2.1.3.3). Catalysed by ornithine carbamoyltransferase: Bfae_21700.
4) L-Citrulline <=> N-(L-Arginino)succinate. ATP + L-Citrulline + L-Aspartate <=> AMP + Diphosphate + N-(L-Arginino)succinate (R01954, EC 6.3.4.5). Catalysed by argininosuccinate synthase: Bfae_21680.
5) N-(L-Arginino)succinate <=> L-Arginine. N-(L-Arginino)succinate <=> Fumarate + L-Arginine (R01086, EC 4.3.2.1). Catalysed by argininosuccinate lyase: Bfae_04860, Bfae_21670.
6) L-Arginine <=> CO2 + Ammonia. Reaction R13308. No gene is listed for this step.

[Glyoxylate cycle (module M00012, partly present)]
1) Acetyl-CoA + Oxaloacetate <=> Citrate. Citrate + CoA <=> Acetyl-CoA + H2O + Oxaloacetate (R00351, EC 2.3.3.1, 2.3.3.5). Catalysed by citrate synthase: Bfae_11150; 2-methylcitrate synthase: Bfae_12020.
2) Citrate <=> cis-Aconitate. Citrate <=> cis-Aconitate + H2O (R01325, EC 4.2.1.3). Catalysed by aconitate hydratase: Bfae_05770, Bfae_14540.
3) cis-Aconitate <=> Isocitrate. Isocitrate <=> cis-Aconitate + H2O (R01900, EC 4.2.1.3). Catalysed by aconitate hydratase: Bfae_05770, Bfae_14540.
4) Isocitrate <=> Glyoxylate. Reaction R00479. No gene is listed for this step.
5) Acetyl-CoA + Glyoxylate <=> (S)-Malate. (S)-Malate + CoA <=> Acetyl-CoA + H2O + Glyoxylate (R00472, EC 2.3.3.9). Catalysed by malate synthase: Bfae_08200.
6) (S)-Malate <=> Oxaloacetate. Reaction R00342. No gene is listed for this step.

[Pantothenate biosynthesis, valine/L-aspartate => pantothenate (module M00119, partly present)]
1) L-Valine <=> 3-Methyl-2-oxobutanoic acid. Reaction R01214 (Bfae_18760), as in step 5 of module M00019.
2) 3-Methyl-2-oxobutanoic acid <=> 2-Dehydropantoate. 5,10-Methylenetetrahydrofolate + 3-Methyl-2-oxobutanoic acid + H2O <=> Tetrahydrofolate + 2-Dehydropantoate (R01226, EC 2.1.2.11). Catalysed by 3-methyl-2-oxobutanoate hydroxymethyltransferase: Bfae_16600.
3) 2-Dehydropantoate <=> (R)-Pantoate. Reaction R02472. No gene is listed for this step.
4) New starting compound: L-Aspartate <=> beta-Alanine. L-Aspartate <=> beta-Alanine + CO2 (R00489, EC 4.1.1.11). Catalysed by aspartate 1-decarboxylase: Bfae_12570.
5) (R)-Pantoate + beta-Alanine <=> Pantothenate. ATP + (R)-Pantoate + beta-Alanine <=> AMP + Diphosphate + Pantothenate (R02473, EC 6.3.2.1). Catalysed by pantoate--beta-alanine ligase: Bfae_12880.

[Phenylalanine biosynthesis, chorismate => phenylpyruvate => phenylalanine (module M00024, partly present)]
1) Chorismate <=> Prephenate (R01715, EC 5.4.99.5). Catalysed by chorismate mutase: Bfae_09580.
2) Prephenate <=> Phenylpyruvate. Prephenate <=> Phenylpyruvate + H2O + CO2 (R01373, EC 4.2.1.51). Catalysed by prephenate dehydratase: Bfae_06790.
3) Phenylpyruvate <=> L-Phenylalanine. L-Phenylalanine + 2-Oxoglutarate <=> Phenylpyruvate + L-Glutamate (R00694, EC 2.6.1.1, 2.6.1.9). Catalysed by aspartate aminotransferase: Bfae_24020; histidinol-phosphate aminotransferase: Bfae_22000, Bfae_25490.

[Further reactions]
* OPC8-CoA <=> trans-2-Enoyl-OPC8-CoA. OPC8-CoA + FAD <=> trans-2-Enoyl-OPC8-CoA + FADH2 (R07888, EC 1.3.3.6). Catalysed by acyl-CoA oxidase: Bfae_23500.
* OPC6-CoA <=> trans-2-Enoyl-OPC6-CoA. OPC6-CoA + FAD <=> trans-2-Enoyl-OPC6-CoA + FADH2 (R07892, EC 1.3.3.6). Catalysed by acyl-CoA oxidase: Bfae_23500.
* OPC4-CoA <=> trans-2-Enoyl-OPC4-CoA. OPC4-CoA + FAD <=> trans-2-Enoyl-OPC4-CoA + FADH2 (R07896, EC 1.3.3.6). Catalysed by acyl-CoA oxidase: Bfae_23500.
* Geranylgeranyl diphosphate <=> Prephytoene diphosphate. 2 Geranylgeranyl diphosphate <=> Diphosphate + Prephytoene diphosphate (R02065, EC 2.5.1.32). Catalysed by 15-cis-phytoene synthase: Bfae_04440.
* Prephytoene diphosphate <=> 15-cis-Phytoene. Prephytoene diphosphate <=> Diphosphate + 15-cis-Phytoene (R04218, EC 2.5.1.32). Catalysed by 15-cis-phytoene synthase: Bfae_04440.
* Acetyl-CoA <=> Acetoacetyl-CoA. 2 Acetyl-CoA <=> CoA + Acetoacetyl-CoA (R00238, EC 2.3.1.9). Catalysed by acetyl-CoA C-acetyltransferase: Bfae_23480, Bfae_30280, Bfae_31290.
* 2-Phosphoglycolate <=> Glycolate. 2-Phosphoglycolate + H2O <=> Glycolate + Orthophosphate (R01334, EC 3.1.3.18). Catalysed by phosphoglycolate phosphatase: Bfae_08880, Bfae_15630.
* Hydrogen peroxide <=> Oxygen. 2 Hydrogen peroxide <=> Oxygen + 2 H2O (R00009, EC 1.11.1.6). Catalysed by catalase: Bfae_24970, Bfae_31810.
* Glyoxylate + L-Glutamate <=> 2-Oxoglutarate + Glycine. Glycine + 2-Oxoglutarate <=> Glyoxylate + L-Glutamate (R00372, EC 2.6.1.-). Catalysed by 2-aminoadipate transaminase: Bfae_09460.
* Glycine <=> L-Serine. 5,10-Methylenetetrahydrofolate + Glycine + H2O <=> Tetrahydrofolate + L-Serine (R00945, EC 2.1.2.1). Catalysed by glycine hydroxymethyltransferase: Bfae_21370.
* Glycine <=> Ammonia. Glycine + Tetrahydrofolate + NAD+ <=> 5,10-Methylenetetrahydrofolate + Ammonia + CO2 + NADH + H+ (R01221, EC 1.4.1.27). Catalysed by glycine cleavage system P protein (glycine dehydrogenase): Bfae_12400; dihydrolipoyl dehydrogenase: Bfae_16430; glycine cleavage system T protein (aminomethyltransferase): Bfae_12380; glycine cleavage system H protein: Bfae_12390.
* 2-Methoxy-6-all-trans-polyprenyl-1,4-benzoquinol <=> 5-Methoxy-2-methyl-3-(all-trans-polyprenyl)benzene-1,4-diol. S-Adenosyl-L-methionine + 2-Methoxy-6-all-trans-polyprenyl-1,4-benzoquinol <=> S-Adenosyl-L-homocysteine + 5-Methoxy-2-methyl-3-(all-trans-polyprenyl)benzene-1,4-diol (R09737, EC 2.1.1.201). Catalysed by demethylmenaquinone methyltransferase / 2-methoxy-6-polyprenyl-1,4-benzoquinol methylase: Bfae_13540.
* D-Fructose 6-phosphate <=> D-Mannose 6-phosphate. D-Mannose 6-phosphate <=> D-Fructose 6-phosphate (R00772, EC 5.3.1.8). Catalysed by mannose-6-phosphate isomerase: Bfae_02540.
* D-Mannose 6-phosphate <=> D-Mannose 1-phosphate (R01818, EC 5.4.2.8). Catalysed by phosphomannomutase: Bfae_20740, Bfae_21190.
* D-Mannose 1-phosphate <=> GDP-mannose. GTP + D-Mannose 1-phosphate <=> Diphosphate + GDP-mannose (R00885, EC 2.7.7.13). Catalysed by mannose-1-phosphate guanylyltransferase: Bfae_21300.
* L-Galactose <=> L-Galactono-1,4-lactone. L-Galactose + NAD+ <=> L-Galactono-1,4-lactone + NADH + H+ (R07675, EC 1.1.1.122). Catalysed by D-threo-aldose 1-dehydrogenase: Bfae_00660.
* Anthraniloyl-CoA <=> 2-Methylquinolin-4-ol. Anthraniloyl-CoA + 2 Malonyl-CoA <=> 2-Methylquinolin-4-ol + 3 CO2 + 3 CoA (R12049, EC 2.3.1.-). Catalysed by acyl carrier protein: Bfae_16760.
* Indoleglycerol phosphate <=> Indole. Indoleglycerol phosphate <=> Indole + D-Glyceraldehyde 3-phosphate (R02340, EC 4.2.1.20). Catalysed by tryptophan synthase alpha chain: Bfae_14910; tryptophan synthase beta chain: Bfae_14900.
* L-Methionine <=> S-Adenosyl-L-methionine. Orthophosphate + Diphosphate + S-Adenosyl-L-methionine <=> ATP + L-Methionine + H2O (R00177, EC 2.5.1.6). Catalysed by S-adenosylmethionine synthetase: Bfae_14830.
* L-Arogenate <=> L-Phenylalanine. L-Arogenate <=> L-Phenylalanine + H2O + CO2 (R00691, EC 4.2.1.51). Catalysed by prephenate dehydratase: Bfae_06790.
* trans,trans-Farnesyl diphosphate <=> di-trans,poly-cis-Undecaprenyl diphosphate. trans,trans-Farnesyl diphosphate + 8 Isopentenyl diphosphate <=> di-trans,poly-cis-Undecaprenyl diphosphate + 8 Diphosphate (R06447, EC 2.5.1.31). Catalysed by undecaprenyl diphosphate synthase: Bfae_17130.
* Acyl-carrier protein + Malonyl-CoA <=> Malonyl-[acyl-carrier protein]. Malonyl-CoA + Acyl-carrier protein <=> CoA + Malonyl-[acyl-carrier protein] (R01626, EC 2.3.1.39). Catalysed by [acyl-carrier-protein] S-malonyltransferase: Bfae_16740.
* Acetyl-CoA <=> Malonyl-CoA. ATP + Acetyl-CoA + HCO3- <=> ADP + Orthophosphate + Malonyl-CoA (R00742, EC 6.4.1.2). Catalysed by acetyl-CoA/propionyl-CoA/long-chain acyl-CoA carboxylase, biotin carboxylase, biotin carboxyl carrier protein: Bfae_21160.
* Acetaldehyde <=> Acetate. Acetaldehyde + NAD+ + H2O <=> Acetate + NADH + H+ (R00710, EC 1.2.1.3). Catalysed by aldehyde dehydrogenase (NAD+): Bfae_02560.
* Acetate <=> Acetyl-CoA. ATP + Acetate + CoA <=> AMP + Diphosphate + Acetyl-CoA (R00235, EC 6.2.1.1). Catalysed by acetyl-CoA synthetase: Bfae_12630.
